AAA041L13 (joshamilton/Hamilton_acI_2017): Peptidoglycan biosynthesis
Organism: an organism or community that the file does not name
5 reactions and 4 genes.
The model file names no subsystems; reactions are grouped by the subsystem or pathway that their identifiers have in BiGG, VMH, KEGG or MetaCyc, so a group may be only a fragment of its pathway.

1. UDPMurAc(oyl-L-Ala-D-gamma-Glu-L-Lys-D-Ala-D-Ala):undecaprenyl-, EC 2.7.8.13
   Undecaprenylphosphate + UDP-N-acetylmuramoyl-L-alanyl-D-glutamyl-6-carboxy-L-lysyl-D-alanyl- D-alanine <-> UMP + Undecaprenyl-diphospho-N-acetylmuramoyl-L-alanyl-D-glutamyl-meso-2-6-diaminopimeloyl-D-alanyl-D-alanine  (cytosol)
   Genes: AAA041L13_CDS_1533

2. UDPMurAc(oyl-L-Ala-D-gamma-Glu-L-Lys-D-Ala-D-Ala):undecaprenyl-, EC 2.7.8.13
   Undecaprenylphosphate + UDPMurAc(oyl-L-Ala-D-gamma-Glu-L-Lys-D-Ala-D-Ala) <-> UMP + MurAc(oyl-L-Ala-D-gamma-Glu-L-Lys-D-Ala-D-Ala)-diphospho- undecaprenol  (cytosol)
   Genes: AAA041L13_CDS_1533

3. UDP-N-acetylglucosamine-N-acetylmuramyl-(pentapeptide)pyrophosphoryl-undecaprenol N-acetylglucosamine transferase, EC 2.4.1.227
   UDP-N-acetylglucosamine + MurAc(oyl-L-Ala-D-gamma-Glu-L-Lys-D-Ala-D-Ala)-diphospho- undecaprenol <-> UDP + Undecaprenyl-diphospho-N-acetylmuramoyl-(N-acetylglucosamine)-L-alanyl-gamma-D-glutamyl-L-lysyl-D-alanyl-D-alanine  (cytosol)
   Genes: AAA041L13_CDS_1536

4. Undecaprenyl-diphospho-N-acetylmuramoyl-(N-acetylglucosamine)-, EC 6.3.5.-
   Undecaprenyl-diphospho-N-acetylmuramoyl-(N-acetylglucosamine)-L-alanyl-gamma-D-glutamyl-L-lysyl-D-alanyl-D-alanine -> Undecaprenyl-diphospho-N-acetylmuramoyl-(N-acetylglucosamine)-L-alanyl-D-isoglutaminyl-L-lysyl-D-alanyl-D-alanine  (cytosol)
   Genes: AAA041L13_CDS_1669 or AAA041L13_CDS_1834

5. UDP-N-acetylglucosamine-N-acetylmuramyl-(pentapeptide)pyrophosphoryl-undecaprenol N-acetylglucosamine transferase, EC 2.4.1.227
   UDP-N-acetylglucosamine + Undecaprenyl-diphospho-N-acetylmuramoyl-L-alanyl-D-glutamyl-meso-2-6-diaminopimeloyl-D-alanyl-D-alanine <-> UDP + Undecaprenyl-diphospho-N-acetylmuramoyl--N-acetylglucosamine-L-ala-D-glu-meso-2-6-diaminopimeloyl-D-ala-D-ala  (cytosol)
   Genes: AAA041L13_CDS_1536

Genes: AAA041L13_CDS_1669, AAA041L13_CDS_1834, AAA041L13_CDS_1536, AAA041L13_CDS_1533